Pathway: Valine, leucine and isoleucine biosynthesis - Sphingomonas sp. LM7
KEGG pathway splm00290
Organism: Sphingomonas sp. LM7 (Prokaryotes > Bacteria > Alphaproteobacteria > Sphingomonas)
Projected from a reference pathway through KEGG orthologs, so not all of it need apply to this organism.
Class: Metabolism > Amino acid metabolism

Valine/isoleucine biosynthesis, pyruvate => valine / 2-oxobutanoate => isoleucine (module M00019, complete in this genome):
1. Pyruvate => (S)-2-Acetolactate. (S)-2-Acetolactate + CO2 <=> 2 Pyruvate (R00226, EC 2.2.1.6). Catalysed by acetolactate synthase I/II/III large subunit: BXU08_01270, BXU08_18365, BXU08_18895; acetolactate synthase I/III small subunit: BXU08_01265.
2. (S)-2-Acetolactate <=> 3-Hydroxy-3-methyl-2-oxobutanoic acid (R05071, EC 1.1.1.86). Catalysed by ketol-acid reductoisomerase: BXU08_01260.
3. 3-Hydroxy-3-methyl-2-oxobutanoic acid <=> (R)-2,3-Dihydroxy-3-methylbutanoate. (R)-2,3-Dihydroxy-3-methylbutanoate + NADP+ <=> 3-Hydroxy-3-methyl-2-oxobutanoic acid + NADPH + H+ (R04440, EC 1.1.1.86). Catalysed by ketol-acid reductoisomerase: BXU08_01260.
  Alternative to steps 2-3: (S)-2-Acetolactate => (R)-2,3-Dihydroxy-3-methylbutanoate. (R)-2,3-Dihydroxy-3-methylbutanoate + NADP+ <=> (S)-2-Acetolactate + NADPH + H+ (R04439, EC 1.1.1.86). Catalysed by ketol-acid reductoisomerase: BXU08_01260.
4. (R)-2,3-Dihydroxy-3-methylbutanoate => 3-Methyl-2-oxobutanoic acid. (R)-2,3-Dihydroxy-3-methylbutanoate <=> 3-Methyl-2-oxobutanoic acid + H2O (R04441, EC 4.2.1.9). Catalysed by dihydroxy-acid dehydratase: BXU08_03945.
5. 3-Methyl-2-oxobutanoic acid => L-Valine. L-Valine + 2-Oxoglutarate <=> 3-Methyl-2-oxobutanoic acid + L-Glutamate (R01214, EC 2.6.1.42). Catalysed by branched-chain amino acid aminotransferase: BXU08_18285.
6. New starting compound: 2-Oxobutanoate => (S)-2-Aceto-2-hydroxybutanoate. Pyruvate + 2-Oxobutanoate <=> (S)-2-Aceto-2-hydroxybutanoate + CO2 (R08648, EC 2.2.1.6). Catalysed by acetolactate synthase I/II/III large subunit: BXU08_01270, BXU08_18365, BXU08_18895; acetolactate synthase I/III small subunit: BXU08_01265.
7. (S)-2-Aceto-2-hydroxybutanoate <=> (R)-3-Hydroxy-3-methyl-2-oxopentanoate (R05069, EC 1.1.1.86). Catalysed by ketol-acid reductoisomerase: BXU08_01260.
8. (R)-3-Hydroxy-3-methyl-2-oxopentanoate <=> (R)-2,3-Dihydroxy-3-methylpentanoate. (R)-2,3-Dihydroxy-3-methylpentanoate + NADP+ <=> (R)-3-Hydroxy-3-methyl-2-oxopentanoate + NADPH + H+ (R05068, EC 1.1.1.86). Catalysed by ketol-acid reductoisomerase: BXU08_01260.
9. (R)-2,3-Dihydroxy-3-methylpentanoate => (S)-3-Methyl-2-oxopentanoic acid. (R)-2,3-Dihydroxy-3-methylpentanoate <=> (S)-3-Methyl-2-oxopentanoic acid + H2O (R05070, EC 4.2.1.9). Catalysed by dihydroxy-acid dehydratase: BXU08_03945.
10. (S)-3-Methyl-2-oxopentanoic acid => L-Isoleucine. L-Isoleucine + 2-Oxoglutarate <=> (S)-3-Methyl-2-oxopentanoic acid + L-Glutamate (R02199, EC 2.6.1.42). Catalysed by branched-chain amino acid aminotransferase: BXU08_18285.

Leucine biosynthesis, 2-oxoisovalerate => 2-oxoisocaproate (module M00432, complete in this genome):
1. 3-Methyl-2-oxobutanoic acid + Acetyl-CoA => alpha-Isopropylmalate. alpha-Isopropylmalate + CoA <=> Acetyl-CoA + 3-Methyl-2-oxobutanoic acid + H2O (R01213, EC 2.3.3.13). Catalysed by 2-isopropylmalate synthase: BXU08_01210.
2. alpha-Isopropylmalate <=> (2R,3S)-3-Isopropylmalate. alpha-Isopropylmalate <=> 2-Isopropylmaleate + H2O (R03968, EC 4.2.1.33). Catalysed by 3-isopropylmalate/(R)-2-methylmalate dehydratase large subunit: BXU08_18940; 3-isopropylmalate/(R)-2-methylmalate dehydratase small subunit: BXU08_18945. Then: (2R,3S)-3-Isopropylmalate <=> 2-Isopropylmaleate + H2O (R04001, EC 4.2.1.33). Catalysed by 3-isopropylmalate/(R)-2-methylmalate dehydratase large subunit: BXU08_18940; 3-isopropylmalate/(R)-2-methylmalate dehydratase small subunit: BXU08_18945.
3. (2R,3S)-3-Isopropylmalate => 4-Methyl-2-oxopentanoate. (2R,3S)-3-Isopropylmalate + NAD+ <=> (2S)-2-Isopropyl-3-oxosuccinate + NADH + H+ (R04426, EC 1.1.1.85). Catalysed by 3-isopropylmalate dehydrogenase: BXU08_09630. Then: 4-Methyl-2-oxopentanoate + CO2 <=> (2S)-2-Isopropyl-3-oxosuccinate (R01652). Non-enzymatic.

Isoleucine biosynthesis, pyruvate => 2-oxobutanoate (module M00535, partly present):
1. Pyruvate => (R)-2-Methylmalate. Reaction R07399. No gene is listed for this step.
2. (R)-2-Methylmalate => 2-Methylmaleate. (R)-2-Methylmalate <=> 2-Methylmaleate + H2O (R03896, EC 4.2.1.35). Catalysed by 3-isopropylmalate/(R)-2-methylmalate dehydratase large subunit: BXU08_18940; 3-isopropylmalate/(R)-2-methylmalate dehydratase small subunit: BXU08_18945.
3. 2-Methylmaleate => D-erythro-3-Methylmalate. 2-Methylmaleate + H2O <=> D-erythro-3-Methylmalate (R03898, EC 4.2.1.35). Catalysed by 3-isopropylmalate/(R)-2-methylmalate dehydratase large subunit: BXU08_18940; 3-isopropylmalate/(R)-2-methylmalate dehydratase small subunit: BXU08_18945.
4. D-erythro-3-Methylmalate => 2-Oxobutanoate. 2-Oxobutanoate + CO2 + NADH + H+ <=> D-erythro-3-Methylmalate + NAD+ (R00994, EC 1.1.1.85). Catalysed by 3-isopropylmalate dehydrogenase: BXU08_09630.

Further reactions:
  L-Threonine => 2-Oxobutanoate. L-Threonine <=> 2-Oxobutanoate + Ammonia (R00996, EC 4.3.1.19). Catalysed by threonine dehydratase: BXU08_01730, BXU08_18445.
  3-Methyl-2-oxobutanoic acid => L-Valine. L-Valine + H2O + NAD+ <=> 3-Methyl-2-oxobutanoic acid + Ammonia + NADH + H+ (R01434, EC 1.4.1.9). Catalysed by leucine dehydrogenase: BXU08_01490.
  (S)-3-Methyl-2-oxopentanoic acid => L-Isoleucine. L-Isoleucine + NAD+ + H2O <=> (S)-3-Methyl-2-oxopentanoic acid + Ammonia + NADH + H+ (R02196, EC 1.4.1.9). Catalysed by leucine dehydrogenase: BXU08_01490.
  L-Leucine <=> 4-Methyl-2-oxopentanoate. L-Leucine + H2O + NAD+ <=> 4-Methyl-2-oxopentanoate + Ammonia + NADH + H+ (R01088, EC 1.4.1.9). Catalysed by leucine dehydrogenase: BXU08_01490.
  L-Leucine <=> 4-Methyl-2-oxopentanoate. L-Leucine + 2-Oxoglutarate <=> 4-Methyl-2-oxopentanoate + L-Glutamate (R01090, EC 2.6.1.42). Catalysed by branched-chain amino acid aminotransferase: BXU08_18285.

Modules complete in this genome:
  Valine/isoleucine biosynthesis, pyruvate => valine / 2-oxobutanoate => isoleucine (M00019)
  Isoleucine biosynthesis, threonine => 2-oxobutanoate => isoleucine (M00570)
  Leucine biosynthesis, 2-oxoisovalerate => 2-oxoisocaproate (M00432)
